urea cycle in Flagellimonas algicola
Subsystem of Allomuricauda_algicola (AuReMe/HoloInteract), a genome-scale metabolic model of Flagellimonas algicola. It holds 3 reactions and 3 genes.

reaction | equation | compartment | EC | gene rule | PMID
ARGSUCCINSYN-RXN: argininosuccinate synthase | L-aspartate + L-citrulline + ATP => H+ + L-arginino-succinate + diphosphate + AMP | cytosol | - | FGG15_RS15155 | -
ARGSUCCINLYA-RXN: argininosuccinate lyase | L-arginino-succinate <=> L-arginine + fumarate | cytosol | - | FGG15_RS15100 | -
RXN-13202: carbamoyl-phosphate synthase large subunit | 2 ATP + hydrogencarbonate + ammonium => phosphate + 2 H+ + 2 ADP + carbamoyl phosphate | cytosol | - | FGG15_RS05065 | -

Genes: FGG15_RS15100, FGG15_RS15155, FGG15_RS05065